A KEGG organism pathway
Organism: Escherichia coli O7:K1 CE10 (Prokaryotes > Bacteria > Enterobacteria > Escherichia)
Derived from the reference map by orthology, which does not show that the pathway is active here.

Reactions:
sn-Glycerol 3-phosphate => 1-Acyl-sn-glycerol 3-phosphate. sn-Glycerol 3-phosphate + Acyl-CoA <=> 1-Acyl-sn-glycerol 3-phosphate + CoA (R00851, EC 2.3.1.15). Catalysed by glycerol-3-phosphate O-acyltransferase: plsB (CE10_4755).
1-Acyl-sn-glycerol 3-phosphate => Phosphatidate. Phosphatidate + CoA <=> 1-Acyl-sn-glycerol 3-phosphate + Acyl-CoA (R02241, EC 2.3.1.51). Catalysed by 1-acyl-sn-glycerol-3-phosphate acyltransferase: plsC (CE10_3548).
Glycerol => sn-Glycerol 3-phosphate. ATP + Glycerol <=> ADP + sn-Glycerol 3-phosphate (R00847, EC 2.7.1.30). Catalysed by glycerol kinase: glpK (CE10_4594).
Acyl phosphate + sn-Glycerol 3-phosphate => 1-Acyl-sn-glycerol 3-phosphate. Acyl phosphate + sn-Glycerol 3-phosphate <=> 1-Acyl-sn-glycerol 3-phosphate + Orthophosphate (R12241, EC 2.3.1.275). Catalysed by acyl phosphate:glycerol-3-phosphate acyltransferase: plsY (CE10_3588).
1,2-Diacyl-sn-glycerol => Phosphatidate. ATP + 1,2-Diacyl-sn-glycerol <=> ADP + Phosphatidate (R02240, EC 2.7.1.107). Catalysed by diacylglycerol kinase (ATP): dgkA (CE10_4756).
Digalactosyl-diacylglycerol => 1,2-Diacyl-3-beta-D-galactosyl-sn-glycerol. Digalactosyl-diacylglycerol + H2O <=> 1,2-Diacyl-3-beta-D-galactosyl-sn-glycerol + D-Galactose (R04470, EC 3.2.1.22). Catalysed by alpha-galactosidase: melA (CE10_4835).
Glycerol <=> Glycerone. Glycerol + NAD+ <=> Glycerone + NADH + H+ (R01034, EC 1.1.1.6). Catalysed by glycerol dehydrogenase: gldA (CE10_4620).
Glycerone => Glycerone phosphate. Phosphoenolpyruvate + Glycerone <=> Pyruvate + Glycerone phosphate (R01012, EC 2.7.1.121). Catalysed by phosphoenolpyruvate---glycerone phosphotransferase subunit DhaK: dhaK (CE10_1377); phosphoenolpyruvate---glycerone phosphotransferase subunit DhaL: dhaL (CE10_1376); phosphoenolpyruvate---glycerone phosphotransferase subunit DhaM: dhaM (CE10_1375).
D-Glycerate => 2-Phospho-D-glycerate. D-Glycerate + ATP <=> 2-Phospho-D-glycerate + ADP (R08572, EC 2.7.1.165). Catalysed by glycerate 2-kinase: glxK (CE10_0488), garK (CE10_3654).
Glycerol <=> D-Glyceraldehyde. Glycerol + NADP+ <=> D-Glyceraldehyde + NADPH + H+ (R01041, EC 1.1.1.2). Catalysed by alcohol dehydrogenase (NADP+): yahK (CE10_0294).
Acyl-[acyl-carrier protein] => Acyl phosphate. Acyl-[acyl-carrier protein] + Orthophosphate <=> Acyl phosphate + Acyl-carrier protein (R12240, EC 2.3.1.274). Catalysed by phosphate acyltransferase: plsX (CE10_1170).

This pathway is Glycerolipid metabolism - Escherichia coli O7:K1 CE10.
KEGG pathway eoc00561
Class: Metabolism > Lipid metabolism
